Genome-scale model of Yarrowia lipolytica (edkerk/YarrowiaLipolytica-GEM): Arginine and proline metabolism
Organism: an organism or community that the file does not name
28 reactions.

reaction | equation | compartment | EC | gene rule | PMID
amidase | H2O + 4-guanidinobutanamide -> ammonium + 4-guanidinobutanoic acid | cytoplasm | 3.5.1.4 | - | -
Aminobutyraldehyde dehydrogenase | H2O + NAD + 4-aminobutanal -> 2 H+ + NADH + gamma-aminobutyrate | mitochondrion | 1.2.1.3 | - | -
L-1-pyrroline-3-hydroxy-5-carboxylate dehydrogenase | 2 H2O + NAD + 1-pyrroline-3-hydroxy-5-carboxylic acid <-> H+ + NADH + erythro-4-hydroxy-L-glutamic acid | mitochondrion | 1.5.1.12 | - | -
L-4-hydroxyglutamate semialdehyde dehydrogenase | H2O + NAD + L-4-hydroxyglutamic semialdehyde <-> 2 H+ + NADH + erythro-4-hydroxy-L-glutamic acid | mitochondrion | 1.5.1.12 | - | -
L-erythro-4-hydroxyglutamate:2-oxoglutarate aminotransferase | 2-oxoglutarate + erythro-4-hydroxy-L-glutamic acid -> L-glutamate + 4-hydroxy-2-oxoglutarate | mitochondrion | 2.6.1.23 | - | -
acteylornithine transaminase | L-glutamate + 2-acetamido-5-oxopentanoate -> 2-oxoglutarate + N(2)-acetyl-L-ornithine | mitochondrion | 2.6.1.11 | - | -
ornithine transacetylase | L-glutamate + N(2)-acetyl-L-ornithine -> N-acetyl-L-glutamate + ornithine | mitochondrion | 2.3.1.35 | - | -
acetylglutamate kinase | ATP + N-acetyl-L-glutamate -> ADP + N-acetyl-L-gamma-glutamyl phosphate | mitochondrion | 2.7.2.8 | - | -
N-acetyl-g-glutamyl-phosphate reductase | H+ + NADPH + N-acetyl-L-gamma-glutamyl phosphate -> phosphate + NADP(+) + 2-acetamido-5-oxopentanoate | mitochondrion | 1.2.1.38 | - | -
N-acteylglutamate synthase | L-glutamate + acetyl-CoA -> H+ + CoA + N-acetyl-L-glutamate | mitochondrion | 2.3.1.1 | - | -
L-erythro-4-hydroxyglutamate:2-oxoglutarate aminotransferase | 2-oxoglutarate + erythro-4-hydroxy-L-glutamic acid -> L-glutamate + 4-hydroxy-2-oxoglutarate | cytoplasm | 2.6.1.23 | - | -
glutamate 5-kinase | L-glutamate + ATP -> ADP + L-gamma-glutamyl phosphate | cytoplasm | 2.7.2.11 | - | -
glutamate-5-semialdehyde dehydrogenase | H+ + NADPH + L-gamma-glutamyl phosphate -> phosphate + NADP(+) + L-glutamic 5-semialdehyde | cytoplasm | 1.2.1.41 | - | -
L-glutamate 5-semialdehyde dehydratase | L-glutamic 5-semialdehyde <-> H+ + H2O + 1-pyrroline-5-carboxylate | cytoplasm | - | - | -
pyrroline-5-carboxylate reductase | 2 H+ + NADPH + 1-pyrroline-5-carboxylate -> NADP(+) + L-proline | cytoplasm | 1.5.1.2 | - | -
L-Glutamate 5-semialdehyde:NAD+ oxidoreductase | H2O + NAD + L-glutamic 5-semialdehyde <-> H+ + L-glutamate + NADH | cytoplasm | 1.5.1.12 | - | -
L-erythro-4-hydroxyglutamate:2-oxoglutarate aminotransferase | 2-oxoglutarate + erythro-4-hydroxy-L-glutamic acid -> L-glutamate + 4-hydroxy-2-oxoglutarate | peroxisome | 2.6.1.23 | - | -
L-hydroxyproline reductase (NADP) | 2 H+ + NADPH + 1-pyrroline-3-hydroxy-5-carboxylic acid -> NADP(+) + L-proline | cytoplasm | 1.5.1.2 | - | -
proline oxidase (NAD) | FAD + L-proline -> 1-pyrroline-5-carboxylate + FADH2 | mitochondrion | 1.5.99.8 | - | -
spermine synthase | S-adenosylmethioninamine + spermidine -> H+ + 5'-S-methyl-5'-thioadenosine + spermine | cytoplasm | 2.5.1.16 | - | -
allophanate hydrolase | 3 H+ + H2O + urea-1-carboxylic acid -> 2 ammonium + 2 CO2 | cytoplasm | 3.5.1.54 | - | -
arginase | H2O + L-arginine -> urea + ornithine | cytoplasm | 3.5.3.1 | - | -
urea carboxylase | ATP + bicarbonate + urea -> H+ + phosphate + ADP + urea-1-carboxylic acid | cytoplasm | 6.3.4.6 | - | -
ornithine carbamoyltransferase | ornithine + carbamoyl phosphate -> H+ + phosphate + L-citrulline | cytoplasm | 2.1.3.3 | - | -
argininosuccinate synthase | ATP + L-aspartate + L-citrulline <-> H+ + AMP + diphosphate + (N(omega)-L-arginino)succinic acid | cytoplasm | 6.3.4.5 | - | -
argininosuccinate lyase | (N(omega)-L-arginino)succinic acid <-> fumarate + L-arginine | cytoplasm | 4.3.2.1 | - | -
ornithine decarboxylase | H+ + ornithine -> CO2 + putrescine | cytoplasm | 4.1.1.17 | - | -
ornithine transaminase | 2-oxoglutarate + ornithine -> L-glutamate + L-glutamic 5-semialdehyde | cytoplasm | 2.6.1.13 | - | -